# Mismatch repair - Serratia marcescens SM39
KEGG pathway smar03430
Organism: Serratia marcescens SM39 (Prokaryotes > Bacteria > Enterobacteria > Serratia)
Derived from the reference map by orthology, which does not show that the pathway is active here.
Class: Genetic Information Processing > Replication and repair

## Genes
- mutS (SM39_0146): methyl-directed mismatch repair protein [K03555]
- mutL (SM39_4708): methyl-directed mismatch repair protein [K03572]
- mutH (SM39_3429): methyl-directed mismatch repair protein [K03573]
- uvrD (SM39_4315): DNA-dependent ATPase I and helicase II [K03657; EC 5.6.2.4]
- sbcB (SM39_2775): exonuclease I [K01141; EC 3.1.11.1]
- xseA (SM39_3202): exonuclease VII, large subunit [K03601; EC 3.1.11.6]
- xseB (SM39_0384): exonuclease VII, small subunit [K03602; EC 3.1.11.6]
- SM39_0533: DNA exonuclease X [K10857; EC 3.1.11.-]
- exoX (SM39_1409): exodeoxyribonuclease X [K10857; EC 3.1.11.-]
- recJ (SM39_3476): ssDNA exonuclease, 5' --> 3'-specific [K07462; EC 3.1.-.-]
- ssb (SM39_3895): single-stranded DNA-binding protein [K03111]
- dnaE (SM39_3373): DNA polymerase III, alpha subunit [K02337; EC 2.7.7.7]
- dnaN (SM39_4445): DNA polymerase III, beta subunit [K02338; EC 2.7.7.7]
- dnaX (SM39_0456): DNA polymerase III/DNA elongation factor III, tau and gamma subunits [K02343; EC 2.7.7.7]
- holA (SM39_0621): DNA polymerase III, delta subunit [K02340; EC 2.7.7.7]
- holB (SM39_1382): DNA polymerase III, delta prime subunit [K02341; EC 2.7.7.7]
- dnaQ (SM39_0194): DNA polymerase III, epsilon subunit [K02342; EC 2.7.7.7]
- SM39_0557: DNA polymerase III, theta subunit [K02345; EC 2.7.7.7]
- holE (SM39_1414): DNA polymerase III, theta subunit [K02345; EC 2.7.7.7]
- SM39_2774: DNA polymerase III, theta subunit [K02345; EC 2.7.7.7]
- holC (SM39_4832): DNA polymerase III, chi subunit [K02339; EC 2.7.7.7]
- holD (SM39_4987): DNA polymerase III, psi subunit [K02344; EC 2.7.7.7]
- ligA (SM39_3055): DNA ligase, NAD(+)-dependent [K01972; EC 6.5.1.2]
- dam (SM39_4053): DNA adenine methylase [K06223; EC 2.1.1.72]
- SM39_0227: putative DNA adenine methylase [K06223; EC 2.1.1.72]
